One subsystem of filtered-Reactions.tbl (DriesClose/Validation-PaRMMoSaHN), a genome-scale metabolic model of an organism or community that the file does not name: 15 reactions and 9 genes.

1. cellobiose glucohydrolase, EC 3.2.1.21
   H2O + CELB -> 2 beta-D-Glucose  (cytosol)
   Genes: EGBHEG_06150 or EGBHEG_06940 or EGBHEG_07695 or EGBHEG_07935 or EGBHEG_08315 or EGBHEG_08735 or EGBHEG_11200 or EGBHEG_12800 or EGBHEG_20945

2. cellobiose glucohydrolase, EC 3.2.1.21
   H2O + CELB -> 2 D-Glucose  (cytosol)
   Genes: EGBHEG_06150 or EGBHEG_06940 or EGBHEG_07695 or EGBHEG_07935 or EGBHEG_08315 or EGBHEG_08735 or EGBHEG_11200 or EGBHEG_12800 or EGBHEG_20945

3. beta-glucosidase (methyl-alpha-D-glucoside), EC 3.2.1.21
   H2O + alpha-Methyl-D-glucoside <-> D-Glucose + Methanol  (cytosol)
   Genes: EGBHEG_06150 or EGBHEG_06940 or EGBHEG_07695 or EGBHEG_07935 or EGBHEG_08315 or EGBHEG_08735 or EGBHEG_11200 or EGBHEG_12800 or EGBHEG_20945

4. beta-glucosidase, EC 3.2.1.21
   H2O + beta-Methylglucoside <-> D-Glucose + Methanol  (cytosol)
   Genes: EGBHEG_06150 or EGBHEG_06940 or EGBHEG_07695 or EGBHEG_07935 or EGBHEG_08315 or EGBHEG_08735 or EGBHEG_11200 or EGBHEG_12800 or EGBHEG_20945

5. beta-D-Glucosyl-2-coumarinate glucohydrolase, EC 3.2.1.21
   H2O + beta-D-Glucosyl-2-coumarinate -> D-Glucose + 2-Coumarinate  (cytosol)
   Genes: EGBHEG_06150 or EGBHEG_06940 or EGBHEG_07695 or EGBHEG_07935 or EGBHEG_08315 or EGBHEG_08735 or EGBHEG_11200 or EGBHEG_12800 or EGBHEG_20945

6. D-Glucoside glucohydrolase, EC 3.2.1.21
   H2O + D-Glucoside -> D-Glucose + ROH  (cytosol)
   Genes: EGBHEG_06150 or EGBHEG_06940 or EGBHEG_07695 or EGBHEG_07935 or EGBHEG_08315 or EGBHEG_08735 or EGBHEG_11200 or EGBHEG_12800 or EGBHEG_20945

7. Cyanoglycoside glucohydrolase, EC 3.2.1.21
   H2O + Cyanoglycoside -> D-Glucose + Cyanohydrin  (cytosol)
   Genes: EGBHEG_06150 or EGBHEG_06940 or EGBHEG_07695 or EGBHEG_07935 or EGBHEG_08315 or EGBHEG_08735 or EGBHEG_11200 or EGBHEG_12800 or EGBHEG_20945

8. cellobiose glucohydrolase, EC 3.2.1.21
   H2O + beta-Cellobiose -> 2 beta-D-Glucose  (cytosol)
   Genes: EGBHEG_06150 or EGBHEG_06940 or EGBHEG_07695 or EGBHEG_07935 or EGBHEG_08315 or EGBHEG_08735 or EGBHEG_11200 or EGBHEG_12800 or EGBHEG_20945

9. cellobiose glucohydrolase, EC 3.2.1.21
   H2O + alpha-Cellobiose -> 2 ALPHA-D-GLUCOSE  (cytosol)
   Genes: EGBHEG_06150 or EGBHEG_06940 or EGBHEG_07695 or EGBHEG_07935 or EGBHEG_08315 or EGBHEG_08735 or EGBHEG_11200 or EGBHEG_12800 or EGBHEG_20945

10. Cyanoglycoside glucohydrolase, EC 3.2.1.21
   H2O + Cyanoglycoside -> beta-D-Glucose + Cyanohydrin  (cytosol)
   Genes: EGBHEG_06150 or EGBHEG_06940 or EGBHEG_07695 or EGBHEG_07935 or EGBHEG_08315 or EGBHEG_08735 or EGBHEG_11200 or EGBHEG_12800 or EGBHEG_20945

11. Cyanoglycoside glucohydrolase, EC 3.2.1.21
   H2O + Cyanoglycoside -> Cyanohydrin + ALPHA-D-GLUCOSE  (cytosol)
   Genes: EGBHEG_06150 or EGBHEG_06940 or EGBHEG_07695 or EGBHEG_07935 or EGBHEG_08315 or EGBHEG_08735 or EGBHEG_11200 or EGBHEG_12800 or EGBHEG_20945

12. beta-D-Glucosyl-2-coumarinate glucohydrolase, EC 3.2.1.21
   H2O + beta-D-Glucosyl-2-coumarinate -> beta-D-Glucose + 2-Coumarinate  (cytosol)
   Genes: EGBHEG_06150 or EGBHEG_06940 or EGBHEG_07695 or EGBHEG_07935 or EGBHEG_08315 or EGBHEG_08735 or EGBHEG_11200 or EGBHEG_12800 or EGBHEG_20945

13. beta-D-Glucosyl-2-coumarinate glucohydrolase, EC 3.2.1.21
   H2O + beta-D-Glucosyl-2-coumarinate -> 2-Coumarinate + ALPHA-D-GLUCOSE  (cytosol)
   Genes: EGBHEG_06150 or EGBHEG_06940 or EGBHEG_07695 or EGBHEG_07935 or EGBHEG_08315 or EGBHEG_08735 or EGBHEG_11200 or EGBHEG_12800 or EGBHEG_20945

14. 1,4-beta-D-Glucan glucohydrolase, EC 3.2.1.21
   H2O + Cellulose -> beta-D-Glucose  (cytosol)
   Genes: EGBHEG_06150 or EGBHEG_06940 or EGBHEG_07695 or EGBHEG_07935 or EGBHEG_08315 or EGBHEG_08735 or EGBHEG_11200 or EGBHEG_12800 or EGBHEG_20945

15. Extracellular cellulose degradation, EC 3.2.1.21
   499 H2O + Cellulose-e0 -> 500 D-Glucose  (extracellular space)
   Genes: EGBHEG_06150 or EGBHEG_06940 or EGBHEG_07695 or EGBHEG_07935 or EGBHEG_08315 or EGBHEG_08735 or EGBHEG_11200 or EGBHEG_12800 or EGBHEG_20945

Subsystem: firefly bioluminescence